One subsystem of AGORA2 Salmonella enterica subsp enterica serovar Agona str 49 E 09, a genome-scale metabolic model of Salmonella enterica subsp enterica serovar Agona str 49 E 09, version 2.01: 435 reactions (part 1 of 2).

reaction | equation | compartment | EC | gene rule | PMID
(S)-propane-1,2-diol diffusion extracellular to periplasm | (S)-propane-1,2-diol [extracellular space] <=> (S)-propane-1,2-diol [periplasm] | several | - | - | -
S-Propane-1,2-diol facilitated transport, periplasmatic | (S)-propane-1,2-diol [periplasm] <=> (S)-propane-1,2-diol [cytosol] | several | - | - | -
1,5-Diaminopentane diffusion extracellular to periplasm | 1,5-Diaminopentane [extracellular space] <=> 1,5-Diaminopentane [periplasm] | several | - | - | -
Lysine/Cadaverine antiporter, periplasmatic | 1,5-Diaminopentane [cytosol] + H+ [periplasm] + L-lysine [periplasm] <=> 1,5-Diaminopentane [periplasm] + H+ [cytosol] + L-lysine [cytosol] | several | - | - | -
L-lysine reversible transport via proton symport, periplasmatic | H+ [periplasm] + L-lysine [periplasm] <=> H+ [cytosol] + L-lysine [cytosol] | several | - | - | -
L-lysine transport out via proton antiport (cytoplasm to extracellular), periplasmatic | H+ [periplasm] + L-lysine [cytosol] => H+ [cytosol] + L-lysine [periplasm] | several | - | - | -
L-lysine diffusion extracellular to periplasm | L-lysine [extracellular space] <=> L-lysine [periplasm] | several | - | - | -
1,5-Diaminopentane (cadaverine) export, periplasmatic | 1,5-Diaminopentane [cytosol] => 1,5-Diaminopentane [periplasm] | several | - | - | -
2-Dehydro-3-deoxy-D-gluconate diffusion extracellular to periplasm | 2-Dehydro-3-deoxy-D-gluconate [extracellular space] <=> 2-Dehydro-3-deoxy-D-gluconate [periplasm] | several | - | - | -
2-dehydro-3-deoxy-D-gluconate transport via proton symport, reversible, periplasmatic | 2-Dehydro-3-deoxy-D-gluconate [periplasm] + H+ [periplasm] <=> 2-Dehydro-3-deoxy-D-gluconate [cytosol] + H+ [cytosol] | several | - | - | -
2-Demethylmenaquinone 8 diffusion extracellular to periplasm | 2-Demethylmenaquinone 8 [extracellular space] <=> 2-Demethylmenaquinone 8 [periplasm] | several | - | - | -
2-Demethylmenaquinone 8 uptake via ABC transporter, periplasmatic | 2-Demethylmenaquinone 8 [periplasm] + ATP [cytosol] + H2O [cytosol] => 2-Demethylmenaquinone 8 [cytosol] + ADP [cytosol] + H+ [cytosol] + phosphate [cytosol] | several | - | - | -
(3,4-dihydroxyphenyl)acetate diffusion extracellular to periplasm | (3,4-dihydroxyphenyl)acetate [extracellular space] <=> (3,4-dihydroxyphenyl)acetate [periplasm] | several | - | - | -
(3,4-dihydroxyphenyl)acetate transport in via proton symport reversible, periplasmatic | (3,4-dihydroxyphenyl)acetate [periplasm] + H+ [periplasm] <=> (3,4-dihydroxyphenyl)acetate [cytosol] + H+ [cytosol] | several | - | - | -
L-dopa diffusion extracellular to periplasm | L-dopa [extracellular space] <=> L-dopa [periplasm] | several | - | - | -
L-Dopa/Dopamine antiport, periplasmatic | L-dopa [periplasm] + Dopamine [cytosol] <=> L-dopa [cytosol] + Dopamine [periplasm] | several | - | - | -
Dopamine diffusion extracellular to periplasm | Dopamine [extracellular space] <=> Dopamine [periplasm] | several | - | - | -
3-Hydroxyphenylacetate diffusion extracellular to periplasm | 3-Hydroxyphenylacetate [extracellular space] <=> 3-Hydroxyphenylacetate [periplasm] | several | - | - | -
3-Hydroxyphenylacetate transport in via proton symport reversible, periplasmatic | 3-Hydroxyphenylacetate [periplasm] + H+ [periplasm] <=> 3-Hydroxyphenylacetate [cytosol] + H+ [cytosol] | several | - | - | -
4-Aminobutanoate diffusion extracellular to periplasm | 4-Aminobutanoate [extracellular space] <=> 4-Aminobutanoate [periplasm] | several | - | - | -
Transport of 4-Aminobutyrate  via Proton Symport, Reversible, periplasmatic | 4-Aminobutanoate [periplasm] + H+ [periplasm] <=> 4-Aminobutanoate [cytosol] + H+ [cytosol] | several | - | - | -
5-aminosalicylic acid (Mesalamine) diffusion extracellular to periplasm | 5-Aminosalicylic Acid (Mesalamine) [extracellular space] <=> 5-Aminosalicylic Acid (Mesalamine) [periplasm] | several | - | - | -
5-aminosalicylic acid permease, periplasmatic | 5-Aminosalicylic Acid (Mesalamine) [periplasm] <=> 5-Aminosalicylic Acid (Mesalamine) [cytosol] | several | - | - | -
5-Fluorouracil diffusion extracellular to periplasm | 5-Fluorouracil [extracellular space] <=> 5-Fluorouracil [periplasm] | several | - | - | -
5-Fluorouracil transport via Faciliated Diffusion, periplasmatic | 5-Fluorouracil [periplasm] <=> 5-Fluorouracil [cytosol] | several | - | - | -
7-Aminoclonazepam diffusion extracellular to periplasm | 7-Aminoclonazepam [extracellular space] <=> 7-Aminoclonazepam [periplasm] | several | - | - | -
N-Acetyl-5-Aminosalicylic Acid permease, periplasmatic | N-Acetyl-5-Aminosalicylic Acid [cytosol] <=> N-Acetyl-5-Aminosalicylic Acid [periplasm] | several | - | - | -
N-Acetyl-5-Aminosalicylic Acid diffusion extracellular to periplasm | N-Acetyl-5-Aminosalicylic Acid [extracellular space] <=> N-Acetyl-5-Aminosalicylic Acid [periplasm] | several | - | - | -
acetaldehyde diffusion extracellular to periplasm | Acetaldehyde [extracellular space] <=> Acetaldehyde [periplasm] | several | - | - | -
Acetaldehyde Reversible Transport, periplasmatic | Acetaldehyde [periplasm] <=> Acetaldehyde [cytosol] | several | - | - | -
N-acetyl-D-glucosamine diffusion extracellular to periplasm | N-acetyl-D-glucosamine [extracellular space] <=> N-acetyl-D-glucosamine [periplasm] | several | - | - | -
N-acetylglucosamine transport via proton symport irreversible, periplasmatic | N-acetyl-D-glucosamine [periplasm] + H+ [periplasm] => N-acetyl-D-glucosamine [cytosol] + H+ [cytosol] | several | - | - | -
N-Acetyl-D-glucosamine transport via PEP:Pyr PTS, periplasmatic | N-acetyl-D-glucosamine [periplasm] + Phosphoenolpyruvate [cytosol] => N-acetyl-D-glucosamine 6-phosphate(2-) [cytosol] + Pyruvate [cytosol] | several | - | - | -
Transport of Pyruvate Reversible via Proton Symport, periplasmatic | H+ [periplasm] + Pyruvate [periplasm] <=> H+ [cytosol] + Pyruvate [cytosol] | several | - | - | -
N-Acetylisoniazid permease, periplasmatic | N-Acetylisoniazid [cytosol] <=> N-Acetylisoniazid [periplasm] | several | - | - | -
N-Acetylisoniazid diffusion extracellular to periplasm | N-Acetylisoniazid [extracellular space] <=> N-Acetylisoniazid [periplasm] | several | - | - | -
N-acetylneuraminate diffusion extracellular to periplasm | N-acetylneuraminate [extracellular space] <=> N-acetylneuraminate [periplasm] | several | - | - | -
N-acetylneuraminic acid uptake via ABC transporter, periplasmatic | N-acetylneuraminate [periplasm] + ATP [cytosol] + H2O [cytosol] => N-acetylneuraminate [cytosol] + ADP [cytosol] + H+ [cytosol] + phosphate [cytosol] | several | - | - | -
acetate diffusion extracellular to periplasm | Acetate [extracellular space] <=> Acetate [periplasm] | several | - | - | -
acetate transporter, periplasmatic | Acetate [periplasm] <=> Acetate [cytosol] | several | - | - | -
Adenine diffusion extracellular to periplasm | Adenine [extracellular space] <=> Adenine [periplasm] | several | - | - | -
Adenosine diffusion extracellular to periplasm | Adenosine [extracellular space] <=> Adenosine [periplasm] | several | - | - | -
Adenosine Transport Cnt3, periplasmatic | Adenosine [periplasm] + H+ [periplasm] <=> Adenosine [cytosol] + H+ [cytosol] | several | - | - | -
Adenosylcobalamin diffusion extracellular to periplasm | Adenosylcobalamin [extracellular space] <=> Adenosylcobalamin [periplasm] | several | - | - | -
Adenosylcobalamin transport via ABC system, periplasmatic | Adenosylcobalamin [periplasm] + ATP [cytosol] + H2O [cytosol] => Adenosylcobalamin [cytosol] + ADP [cytosol] + H+ [cytosol] + phosphate [cytosol] | several | - | - | -
Release of B12 by SIMPle Diffusion, periplasmatic | Adenosylcobalamin [cytosol] => Adenosylcobalamin [periplasm] | several | - | - | -
2-Oxoglutarate diffusion extracellular to periplasm | 2-Oxoglutarate [extracellular space] <=> 2-Oxoglutarate [periplasm] | several | - | - | -
2-oxoglutarate reversible transport via symport, periplasmatic | 2-Oxoglutarate [periplasm] + H+ [periplasm] <=> 2-Oxoglutarate [cytosol] + H+ [cytosol] | several | - | - | -
L-alanyl-L-aspartate diffusion extracellular to periplasm | L-alanyl-L-aspartate [extracellular space] <=> L-alanyl-L-aspartate [periplasm] | several | - | - | -
L-alanyl-L-aspartate transport via ABC system, periplasmatic | L-alanyl-L-aspartate [periplasm] + ATP [cytosol] + H2O [cytosol] => ADP [cytosol] + L-alanyl-L-aspartate [cytosol] + H+ [cytosol] + phosphate [cytosol] | several | - | - | -
L-alanyl-L-glutamine diffusion extracellular to periplasm | L-alanyl-L-glutamine [extracellular space] <=> L-alanyl-L-glutamine [periplasm] | several | - | - | -
L-alanyl-L-glutamine transport via ABC system, periplasmatic | L-alanyl-L-glutamine [periplasm] + ATP [cytosol] + H2O [cytosol] => ADP [cytosol] + L-alanyl-L-glutamine [cytosol] + H+ [cytosol] + phosphate [cytosol] | several | - | - | -
L-alanyl-L-glutamate diffusion extracellular to periplasm | L-alanyl-L-glutamate [extracellular space] <=> L-alanyl-L-glutamate [periplasm] | several | - | - | -
L-alanyl-L-glutamate transport via ABC system, periplasmatic | L-alanyl-L-glutamate [periplasm] + ATP [cytosol] + H2O [cytosol] => ADP [cytosol] + L-alanyl-L-glutamate [cytosol] + H+ [cytosol] + phosphate [cytosol] | several | - | - | -
L-alanylglycine diffusion extracellular to periplasm | L-alanylglycine [extracellular space] <=> L-alanylglycine [periplasm] | several | - | - | -
L-alanylglycine transport via ABC system, periplasmatic | L-alanylglycine [periplasm] + ATP [cytosol] + H2O [cytosol] => ADP [cytosol] + L-alanylglycine [cytosol] + H+ [cytosol] + phosphate [cytosol] | several | - | - | -
L-alanyl-L-histidine diffusion extracellular to periplasm | L-alanyl-L-histidine [extracellular space] <=> L-alanyl-L-histidine [periplasm] | several | - | - | -
L-alanyl-L-histidine transport via ABC system, periplasmatic | L-alanyl-L-histidine [periplasm] + ATP [cytosol] + H2O [cytosol] => ADP [cytosol] + L-alanyl-L-histidine [cytosol] + H+ [cytosol] + phosphate [cytosol] | several | - | - | -
L-alanyl-L-leucine diffusion extracellular to periplasm | L-alanyl-L-leucine [extracellular space] <=> L-alanyl-L-leucine [periplasm] | several | - | - | -
L-alanyl-L-leucine transport via ABC system, periplasmatic | L-alanyl-L-leucine [periplasm] + ATP [cytosol] + H2O [cytosol] => ADP [cytosol] + L-alanyl-L-leucine [cytosol] + H+ [cytosol] + phosphate [cytosol] | several | - | - | -
L-alanyl-L-threonine diffusion extracellular to periplasm | L-alanyl-L-threonine [extracellular space] <=> L-alanyl-L-threonine [periplasm] | several | - | - | -
L-alanyl-L-threonine transport via ABC system, periplasmatic | L-alanyl-L-threonine [periplasm] + ATP [cytosol] + H2O [cytosol] => ADP [cytosol] + L-alanyl-L-threonine [cytosol] + H+ [cytosol] + phosphate [cytosol] | several | - | - | -
D-alanine diffusion extracellular to periplasm | D-alanine [extracellular space] <=> D-alanine [periplasm] | several | - | - | -
D-Alanine Transport via Proton Symport, periplasmatic | D-alanine [periplasm] + H+ [periplasm] <=> D-alanine [cytosol] + H+ [cytosol] | several | - | - | -
L-alanine diffusion extracellular to periplasm | L-alanine [extracellular space] <=> L-alanine [periplasm] | several | - | - | -
Transport of Alanine via Pat4, periplasmatic | L-alanine [periplasm] <=> L-alanine [cytosol] | several | - | - | -
L-alanine transport in via proton symport, periplasmatic | L-alanine [periplasm] + H+ [periplasm] => L-alanine [cytosol] + H+ [cytosol] | several | - | - | -
Allantoin diffusion extracellular to periplasm | Allantoin [extracellular space] <=> Allantoin [periplasm] | several | - | - | -
Allatoin transport in via proton symport, periplasmatic | Allantoin [periplasm] + H+ [periplasm] <=> Allantoin [cytosol] + H+ [cytosol] | several | - | - | -
7-Amino Nitrozepam diffusion extracellular to periplasm | 7-Amino Nitrozepam [extracellular space] <=> 7-Amino Nitrozepam [periplasm] | several | - | - | -
Arabinotriose diffusion extracellular to periplasm | Arabinotriose [extracellular space] <=> Arabinotriose [periplasm] | several | - | - | -
L-arabinose diffusion extracellular to periplasm | L-arabinose [extracellular space] <=> L-arabinose [periplasm] | several | - | - | -
L-arabinose transport via ABC system, periplasmatic | L-arabinose [periplasm] + ATP [cytosol] + H2O [cytosol] => ADP [cytosol] + L-arabinose [cytosol] + H+ [cytosol] + phosphate [cytosol] | several | 3.6.3.17 | - | -
Arbutin diffusion extracellular to periplasm | Arbutin [extracellular space] <=> Arbutin [periplasm] | several | - | - | -
arbutin transport via PEP:Pyr PTS, periplasmatic | Arbutin [periplasm] + Phosphoenolpyruvate [cytosol] => Arbutin 6-phosphate [cytosol] + Pyruvate [cytosol] | several | - | - | -
L-arginine diffusion extracellular to periplasm | L-arginine [extracellular space] <=> L-arginine [periplasm] | several | - | - | -
Y+Lat2 Utilized Transport, periplasmatic | L-arginine [periplasm] + Ornithine [cytosol] <=> L-arginine [cytosol] + Ornithine [periplasm] | several | - | - | -
ornithine transport via ABC system, periplasmatic | ATP [cytosol] + H2O [cytosol] + Ornithine [periplasm] => ADP [cytosol] + H+ [cytosol] + Ornithine [cytosol] + phosphate [cytosol] | several | 3.6.3.21 | - | -
orntithine reversible transport in via proton symport, periplasmatic | H+ [periplasm] + Ornithine [periplasm] <=> H+ [cytosol] + Ornithine [cytosol] | several | - | - | -
putrescine/ornithine antiporter, periplasmatic | Ornithine [cytosol] + Putrescine [periplasm] <=> Ornithine [periplasm] + Putrescine [cytosol] | several | - | - | -
Ornithine diffusion extracellular to periplasm | Ornithine [extracellular space] <=> Ornithine [periplasm] | several | - | - | -
L-aspartate diffusion extracellular to periplasm | L-aspartate [extracellular space] <=> L-aspartate [periplasm] | several | - | - | -
L-aspartate transport via ABC system, periplasmatic | L-aspartate [periplasm] + ATP [cytosol] + H2O [cytosol] => ADP [cytosol] + L-aspartate [cytosol] + H+ [cytosol] + phosphate [cytosol] | several | 3.6.3.21 | - | -
Aspartate transport via proton symport (2 H) irreversible, periplasmatic | L-aspartate [periplasm] + 2 H+ [periplasm] => L-aspartate [cytosol] + 2 H+ [cytosol] | several | - | - | -
L-asparate transport via proton symport (3 H), periplasmatic | L-aspartate [periplasm] + 3 H+ [periplasm] => L-aspartate [cytosol] + 3 H+ [cytosol] | several | - | - | -
Benzamide transport via proton symport, periplasm | Benzamide [periplasm] + H+ [periplasm] <=> Benzamide [cytosol] + H+ [cytosol] | several | - | - | -
beta-glucuronidase reaction product export Benzoate, periplasmatic | benzoate [cytosol] => benzoate [periplasm] | several | - | - | -
benzoate diffusion extracellular to periplasm | benzoate [extracellular space] <=> benzoate [periplasm] | several | - | - | -
chenodeoxycholate diffusion extracellular to periplasm | chenodeoxycholate [extracellular space] <=> chenodeoxycholate [periplasm] | several | - | - | -
calcium(2+) diffusion extracellular to periplasm | calcium(2+) [extracellular space] <=> calcium(2+) [periplasm] | several | 3.6.3.8 | - | -
Calcium transport via proton antiport, irreversible, periplasmatic | calcium(2+) [periplasm] + H+ [cytosol] => calcium(2+) [cytosol] + H+ [periplasm] | several | - | - | -
Cob(I)alamin diffusion extracellular to periplasm | Cob(I)alamin [extracellular space] <=> Cob(I)alamin [periplasm] | several | - | - | -
Cob(1)alamin transport via ABC system, periplasmatic | ATP [cytosol] + Cob(I)alamin [periplasm] + H2O [cytosol] => ADP [cytosol] + Cob(I)alamin [cytosol] + H+ [cytosol] + phosphate [cytosol] | several | 3.6.3.33 | - | -
Cobalamin secretion, periplasmatic | Cob(I)alamin [cytosol] => Cob(I)alamin [periplasm] | several | - | - | -
Cob(II)alamin diffusion extracellular to periplasm | Cob(II)alamin [extracellular space] <=> Cob(II)alamin [periplasm] | several | - | - | -
Cob(II)alamin transport via ABC system, periplasmatic | ATP [cytosol] + Cob(II)alamin [periplasm] + H2O [cytosol] => ADP [cytosol] + Cob(II)alamin [cytosol] + H+ [cytosol] + phosphate [cytosol] | several | - | - | -
cadmium transport out via ABC system, periplasmatic | ATP [cytosol] + Cadmium [cytosol] + H2O [cytosol] => ADP [cytosol] + Cadmium [periplasm] + H+ [cytosol] + phosphate [cytosol] | several | - | - | -
Cadmium diffusion extracellular to periplasm | Cadmium [extracellular space] <=> Cadmium [periplasm] | several | - | - | -
L-cysteinylglycine diffusion extracellular to periplasm | L-cysteinylglycine [extracellular space] <=> L-cysteinylglycine [periplasm] | several | - | - | -
L-cysteinylglycine transport via ABC system, periplasmatic | ATP [cytosol] + L-cysteinylglycine [periplasm] + H2O [cytosol] => ADP [cytosol] + L-cysteinylglycine [cytosol] + H+ [cytosol] + phosphate [cytosol] | several | - | - | -
Chloramphenicol diffusion extracellular to periplasm | Chloramphenicol [extracellular space] <=> Chloramphenicol [periplasm] | several | - | - | -
Cholate diffusion extracellular to periplasm | Cholate [extracellular space] <=> Cholate [periplasm] | several | - | - | -
Citrate diffusion extracellular to periplasm | Citrate [extracellular space] <=> Citrate [periplasm] | several | - | - | -
citrate transport in via proton symport, periplasmatic | Citrate [periplasm] + H+ [periplasm] => Citrate [cytosol] + H+ [cytosol] | several | - | - | -
Citrate transport via succinate antiport, periplasmatic | Citrate [periplasm] + Succinate [cytosol] <=> Citrate [cytosol] + Succinate [periplasm] | several | - | - | -
succinate transport via proton symport (2 H), periplasmatic | 2 H+ [periplasm] + Succinate [periplasm] => 2 H+ [cytosol] + Succinate [cytosol] | several | - | - | -
Succinate transport via diffusion, periplasmatic | Succinate [cytosol] <=> Succinate [periplasm] | several | - | - | -
Succintate transport via proton symport (3 H), periplasmatic | 3 H+ [periplasm] + Succinate [periplasm] => 3 H+ [cytosol] + Succinate [cytosol] | several | - | - | -
Succinate diffusion extracellular to periplasm | Succinate [extracellular space] <=> Succinate [periplasm] | several | - | - | -
Chloride diffusion extracellular to periplasm | Chloride [extracellular space] <=> Chloride [periplasm] | several | - | - | -
Major Facilitator(MFS) TCDB:2.A.1.14.6, periplasmatic | Chloride [periplasm] <=> Chloride [cytosol] | several | - | - | -
carbon dioxide diffusion extracellular to periplasm | CO2 [extracellular space] <=> CO2 [periplasm] | several | - | - | -
CO2 Transporter via Diffusion, periplasmatic | CO2 [periplasm] <=> CO2 [cytosol] | several | - | - | -
Co2+ diffusion extracellular to periplasm | Co2+ [extracellular space] <=> Co2+ [periplasm] | several | - | - | -
cobalt transport in/out via permease (no H+), periplasmatic | Co2+ [cytosol] <=> Co2+ [periplasm] | several | - | - | -
L-Carnitine diffusion extracellular to periplasm | L-Carnitine [extracellular space] <=> L-Carnitine [periplasm] | several | - | - | -
Carnitine/butyrobetaine antiporter, periplasmatic | L-Carnitine [periplasm] + gamma-butyrobetaine [cytosol] <=> L-Carnitine [cytosol] + gamma-butyrobetaine [periplasm] | several | - | - | -
gamma-butyrobetaine diffusion extracellular to periplasm | gamma-butyrobetaine [extracellular space] <=> gamma-butyrobetaine [periplasm] | several | - | - | -
cytosine diffusion extracellular to periplasm | cytosine [extracellular space] <=> cytosine [periplasm] | several | - | - | -
cytosine transport in via proton symport, periplasmatic | cytosine [periplasm] + H+ [periplasm] => cytosine [cytosol] + H+ [cytosol] | several | - | - | -
crotonobetaine diffusion extracellular to periplasm | crotonobetaine [extracellular space] <=> crotonobetaine [periplasm] | several | - | - | -
Crotonobetaine transport, periplasmatic | crotonobetaine [cytosol] => crotonobetaine [periplasm] | several | - | - | -
Cu2+ diffusion extracellular to periplasm | Cu2+ [extracellular space] <=> Cu2+ [periplasm] | several | - | - | -
Copper transport via ABC system, periplasmatic | ATP [cytosol] + Cu2+ [periplasm] + H2O [cytosol] => ADP [cytosol] + Cu2+ [cytosol] + H+ [cytosol] + phosphate [cytosol] | several | - | - | -
Copper export via ATPase, periplasmatic | ATP [cytosol] + Cu2+ [cytosol] + H2O [cytosol] => ADP [cytosol] + Cu2+ [periplasm] + H+ [cytosol] + phosphate [cytosol] | several | - | - | -
L-cysteine diffusion extracellular to periplasm | L-cysteine [extracellular space] <=> L-cysteine [periplasm] | several | - | - | -
L-cysteine reversible transport via proton symport, periplasmatic | L-cysteine [periplasm] + H+ [periplasm] <=> L-cysteine [cytosol] + H+ [cytosol] | several | - | - | -
Cytidine diffusion extracellular to periplasm | Cytidine [extracellular space] <=> Cytidine [periplasm] | several | - | - | -
Cytidine Transport in via Proton Symport, Reversible, periplasmatic | Cytidine [periplasm] + H+ [periplasm] <=> Cytidine [cytosol] + H+ [cytosol] | several | - | - | -
Clonazepam diffusion extracellular to periplasm | Clonazepam [extracellular space] <=> Clonazepam [periplasm] | several | - | - | -
2-deoxyadenosine diffusion extracellular to periplasm | 2-deoxyadenosine [extracellular space] <=> 2-deoxyadenosine [periplasm] | several | - | - | -
deoxyadenosine transport in via proton symport reversible, periplasmatic | 2-deoxyadenosine [periplasm] + H+ [periplasm] <=> 2-deoxyadenosine [cytosol] + H+ [cytosol] | several | - | - | -
deoxycholic acid diffusion extracellular to periplasm | deoxycholic acid [extracellular space] <=> deoxycholic acid [periplasm] | several | - | - | -
Deoxycytidine diffusion extracellular to periplasm | Deoxycytidine [extracellular space] <=> Deoxycytidine [periplasm] | several | - | - | -
deoxycytidine transport in via proton symport reversible, periplasmatic | Deoxycytidine [periplasm] + H+ [periplasm] <=> Deoxycytidine [cytosol] + H+ [cytosol] | several | - | - | -
Gemcitabine diffusion extracellular to periplasm | Gemcitabine [extracellular space] <=> Gemcitabine [periplasm] | several | - | - | -
Cytidine Deaminase (Gemcitabine), periplasmatic | Gemcitabine + H2O + H+ => 2,2-Difluorodeoxyuridine + Ammonium | periplasm | - | - | -
2,2-Difluorodeoxyuridine diffusion extracellular to periplasm | 2,2-Difluorodeoxyuridine [extracellular space] <=> 2,2-Difluorodeoxyuridine [periplasm] | several | - | - | -
glycochenodeoxycholate diffusion extracellular to periplasm | glycochenodeoxycholate [extracellular space] <=> glycochenodeoxycholate [periplasm] | several | - | - | -
Deoxyguanosine diffusion extracellular to periplasm | Deoxyguanosine [extracellular space] <=> Deoxyguanosine [periplasm] | several | - | - | -
deoxyguanosine transport in via proton symport, periplasmatic | Deoxyguanosine [periplasm] + H+ [periplasm] => Deoxyguanosine [cytosol] + H+ [cytosol] | several | - | - | -
Deoxyinosine diffusion extracellular to periplasm | Deoxyinosine [extracellular space] <=> Deoxyinosine [periplasm] | several | - | - | -
deoxyinosine transport in via proton symport, periplasmatic | Deoxyinosine [periplasm] + H+ [periplasm] => Deoxyinosine [cytosol] + H+ [cytosol] | several | - | - | -
Dimethyl sulfoxide diffusion extracellular to periplasm | Dimethyl sulfoxide [extracellular space] <=> Dimethyl sulfoxide [periplasm] | several | - | - | -
Dimethyl sulfide diffusion extracellular to periplasm | Dimethyl sulfide [extracellular space] <=> Dimethyl sulfide [periplasm] | several | - | - | -
2-deoxy-D-ribose diffusion extracellular to periplasm | 2-deoxy-D-ribose [extracellular space] <=> 2-deoxy-D-ribose [periplasm] | several | - | - | -
Deoxyribose transport via ABC system, periplasmatic | ATP [cytosol] + 2-deoxy-D-ribose [periplasm] + H2O [cytosol] => ADP [cytosol] + 2-deoxy-D-ribose [cytosol] + H+ [cytosol] + phosphate [cytosol] | several | - | - | -
Deoxyuridine diffusion extracellular to periplasm | Deoxyuridine [extracellular space] <=> Deoxyuridine [periplasm] | several | - | - | -
deoxyuridine transport in via proton symport, periplasmatic | Deoxyuridine [periplasm] + H+ [periplasm] => Deoxyuridine [cytosol] + H+ [cytosol] | several | - | - | -
etha[c] diffusion extracellular to periplasm | Ethanolamine [extracellular space] <=> Ethanolamine [periplasm] | several | - | - | -
Ethanolamine transport in via proton symport, periplasmatic | Ethanolamine [periplasm] + H+ [periplasm] => Ethanolamine [cytosol] + H+ [cytosol] | several | - | - | -
ethanol diffusion extracellular to periplasm | Ethanol [extracellular space] <=> Ethanol [periplasm] | several | - | - | -
ethanol reversible transport via proton symport, periplasmatic | Ethanol [periplasm] + H+ [periplasm] <=> Ethanol [cytosol] + H+ [cytosol] | several | - | - | -
5-Fluorocytosine diffusion extracellular to periplasm | 5-Fluorocytosine [extracellular space] <=> 5-Fluorocytosine [periplasm] | several | - | - | -
5-fluorocytosine transport via Faciliated Diffusion, periplasmatic | 5-Fluorocytosine [periplasm] <=> 5-Fluorocytosine [cytosol] | several | - | - | -
Fe2+ diffusion extracellular to periplasm | Fe2+ [extracellular space] <=> Fe2+ [periplasm] | several | - | - | -
iron (II) transport via ABC system, periplasmatic | ATP [cytosol] + Fe2+ [periplasm] + H2O [cytosol] => ADP [cytosol] + Fe2+ [cytosol] + H+ [cytosol] + phosphate [cytosol] | several | - | - | -
Fe3+ diffusion extracellular to periplasm | Fe3+ [extracellular space] <=> Fe3+ [periplasm] | several | - | - | -
iron (III) transport via ABC system, periplasmatic | ATP [cytosol] + Fe3+ [periplasm] + H2O [cytosol] => ADP [cytosol] + Fe3+ [cytosol] + H+ [cytosol] + phosphate [cytosol] | several | 3.6.3.30 | - | -
Ferrichrome diffusion extracellular to periplasm | Ferrichrome [extracellular space] <=> Ferrichrome [periplasm] | several | - | - | -
Ferrichrome transport via ABC module, periplasmatic | ATP [cytosol] + Ferrichrome [periplasm] + H2O [cytosol] => ADP [cytosol] + Ferrichrome [cytosol] + H+ [cytosol] + phosphate [cytosol] | several | 3.6.3.34 | - | -
Formate diffusion extracellular to periplasm | Formate [extracellular space] <=> Formate [periplasm] | several | - | - | -
formate transport in via proton symport, periplasmatic | Formate [periplasm] + H+ [periplasm] <=> Formate [cytosol] + H+ [cytosol] | several | - | - | -
D-Fructose diffusion extracellular to periplasm | D-Fructose [extracellular space] <=> D-Fructose [periplasm] | several | - | - | -
D-fructose transport via PEP:Pyr PTS, periplasmatic | D-Fructose [periplasm] + Phosphoenolpyruvate [cytosol] => D-Fructose 1-phosphate [cytosol] + Pyruvate [cytosol] | several | - | - | -
L-Fucose 1-phosphate diffusion extracellular to periplasm | L-Fucose 1-phosphate [extracellular space] <=> L-Fucose 1-phosphate [periplasm] | several | - | - | -
Fucose 1-phosphate transport via phosphate antiport, periplasmatic | L-Fucose 1-phosphate [periplasm] + 2 phosphate [cytosol] <=> L-Fucose 1-phosphate [cytosol] + 2 phosphate [periplasm] | several | - | - | -
L-fucose diffusion extracellular to periplasm | L-fucose [extracellular space] <=> L-fucose [periplasm] | several | - | - | -
L-fucose transport via proton symport (2 per proton), periplasmatic | 2 L-fucose [periplasm] + H+ [periplasm] <=> 2 L-fucose [cytosol] + H+ [cytosol] | several | - | - | -
Fumarate diffusion extracellular to periplasm | Fumarate [extracellular space] <=> Fumarate [periplasm] | several | - | - | -
Fumarate transport via proton symport (2 H), periplasmatic | Fumarate [periplasm] + 2 H+ [periplasm] => Fumarate [cytosol] + 2 H+ [cytosol] | several | - | - | -
fumarate reversible transport via symport, periplasmatic | Fumarate [periplasm] + H+ [periplasm] <=> Fumarate [cytosol] + H+ [cytosol] | several | - | - | -
D-Glucose 6-phosphate diffusion extracellular to periplasm | D-Glucose 6-phosphate [extracellular space] <=> D-Glucose 6-phosphate [periplasm] | several | - | - | -
Glucose-6-phosphate transport via phosphate antiport, periplasmatic | D-Glucose 6-phosphate [periplasm] + 2 phosphate [cytosol] => D-Glucose 6-phosphate [cytosol] + 2 phosphate [periplasm] | several | - | - | -
D-Galactarate diffusion extracellular to periplasm | D-Galactarate [extracellular space] <=> D-Galactarate [periplasm] | several | - | - | -
galactarate transport in via proton symport, periplasmatic | D-Galactarate [periplasm] + H+ [periplasm] <=> D-Galactarate [cytosol] + H+ [cytosol] | several | - | - | -
galactitol diffusion extracellular to periplasm | galactitol [extracellular space] <=> galactitol [periplasm] | several | - | - | -
Galactitol transport via PEP:Pyr PTS, periplasmatic | galactitol [periplasm] + Phosphoenolpyruvate [cytosol] => Galactitol 1-phosphate [cytosol] + Pyruvate [cytosol] | several | - | - | -
galacturonate transport in via proton symport, periplasmatic | D-Galacturonate [cytosol] + H+ [cytosol] <=> D-Galacturonate [periplasm] + H+ [periplasm] | several | - | - | -
D-Galacturonate diffusion extracellular to periplasm | D-Galacturonate [extracellular space] <=> D-Galacturonate [periplasm] | several | - | - | -
D-Galactose diffusion extracellular to periplasm | D-Galactose [extracellular space] <=> D-Galactose [periplasm] | several | - | - | -
D-galactose transport via ABC system, periplasmatic | ATP [cytosol] + D-Galactose [periplasm] + H2O [cytosol] => ADP [cytosol] + D-Galactose [cytosol] + H+ [cytosol] + phosphate [cytosol] | several | 3.6.3.17 | - | -
D-Galactose Transport via Proton Symport, periplasmatic | D-Galactose [periplasm] + 2 H+ [periplasm] <=> D-Galactose [cytosol] + 2 H+ [cytosol] | several | - | - | -
D-Glucosamine diffusion extracellular to periplasm | D-Glucosamine [extracellular space] <=> D-Glucosamine [periplasm] | several | - | - | -
D-glucosamine transport via PEP:Pyr PTS, periplasmatic | D-Glucosamine [periplasm] + Phosphoenolpyruvate [cytosol] => D-Glucosamine 6-phosphate [cytosol] + Pyruvate [cytosol] | several | - | - | -
glucosamine transport (proton symport), periplasmatic | D-Glucosamine [periplasm] + H+ [periplasm] <=> D-Glucosamine [cytosol] + H+ [cytosol] | several | - | - | -
gamma-butyrobetaine transport, periplasmatic | gamma-butyrobetaine [cytosol] => gamma-butyrobetaine [periplasm] | several | - | - | -
glycolaldehyde diffusion extracellular to periplasm | glycolaldehyde [extracellular space] <=> glycolaldehyde [periplasm] | several | - | - | -
Glycoaldehydye reversible transport, periplasmatic | glycolaldehyde [periplasm] <=> glycolaldehyde [cytosol] | several | - | - | -
Glycocholate diffusion extracellular to periplasm | glycocholate [extracellular space] <=> glycocholate [periplasm] | several | - | - | -
D-gluconate diffusion extracellular to periplasm | D-gluconate [extracellular space] <=> D-gluconate [periplasm] | several | - | - | -
D-gluconate transport via proton symport, reversible, periplasmatic | D-gluconate [periplasm] + H+ [periplasm] <=> D-gluconate [cytosol] + H+ [cytosol] | several | - | - | -
D-glucarate(2-) diffusion extracellular to periplasm | D-glucarate(2-) [extracellular space] <=> D-glucarate(2-) [periplasm] | several | - | - | -
glucarate transport in via proton symport, periplasmatic | D-glucarate(2-) [periplasm] + H+ [periplasm] <=> D-glucarate(2-) [cytosol] + H+ [cytosol] | several | - | - | -
D-glucuronate diffusion extracellular to periplasm | D-glucuronate [extracellular space] <=> D-glucuronate [periplasm] | several | - | - | -
glucuronate transport in via proton symport, periplasmatic | D-glucuronate [periplasm] + H+ [periplasm] <=> D-glucuronate [cytosol] + H+ [cytosol] | several | - | - | -
D-glucose diffusion extracellular to periplasm | D-glucose [extracellular space] <=> D-glucose [periplasm] | several | - | - | -
D-glucose transport via ABC system, periplasmatic | ATP [cytosol] + D-glucose [periplasm] + H2O [cytosol] => ADP [cytosol] + D-glucose [cytosol] + H+ [cytosol] + phosphate [cytosol] | several | 3.6.3.17 | - | -
D-glucose transport via PEP:Pyr PTS, periplasmatic | D-glucose [periplasm] + Phosphoenolpyruvate [cytosol] => D-Glucose 6-phosphate [cytosol] + Pyruvate [cytosol] | several | - | - | -
D-glucose transport in via proton symport, periplasmatic | D-glucose [periplasm] + H+ [periplasm] => D-glucose [cytosol] + H+ [cytosol] | several | - | - | -
L-glutamine diffusion extracellular to periplasm | L-glutamine [extracellular space] <=> L-glutamine [periplasm] | several | - | - | -
L-glutamine transport via ABC system, periplasmatic | ATP [cytosol] + L-glutamine [periplasm] + H2O [cytosol] => ADP [cytosol] + L-glutamine [cytosol] + H+ [cytosol] + phosphate [cytosol] | several | 3.6.3.21 | - | -
L-glutamate diffusion extracellular to periplasm | L-glutamate [extracellular space] <=> L-glutamate [periplasm] | several | - | - | -
L-glutamate transport via ABC system, periplasmatic | ATP [cytosol] + L-glutamate [periplasm] + H2O [cytosol] => ADP [cytosol] + L-glutamate [cytosol] + H+ [cytosol] + phosphate [cytosol] | several | 3.6.3.21 | - | -
L-glutamate transport via proton symport, reversible, periplasmatic | L-glutamate [periplasm] + H+ [periplasm] <=> L-glutamate [cytosol] + H+ [cytosol] | several | - | - | -
Major Facilitator (Mfs) Tcdb:2.A.18.6.3, periplasmatic | L-glutamate [periplasm] + Sodium [periplasm] => L-glutamate [cytosol] + Sodium [cytosol] | several | - | - | -
Glycyl-L-asparagine diffusion extracellular to periplasm | Glycyl-L-asparagine [extracellular space] <=> Glycyl-L-asparagine [periplasm] | several | - | - | -
Glycyl-L-asparagine transport via ABC system, periplasmatic | ATP [cytosol] + Glycyl-L-asparagine [periplasm] + H2O [cytosol] => ADP [cytosol] + Glycyl-L-asparagine [cytosol] + H+ [cytosol] + phosphate [cytosol] | several | - | - | -
Glycyl-L-aspartate diffusion extracellular to periplasm | Glycyl-L-aspartate [extracellular space] <=> Glycyl-L-aspartate [periplasm] | several | - | - | -
Glycyl-L-aspartate transport via ABC system, periplasmatic | ATP [cytosol] + Glycyl-L-aspartate [periplasm] + H2O [cytosol] => ADP [cytosol] + Glycyl-L-aspartate [cytosol] + H+ [cytosol] + phosphate [cytosol] | several | - | - | -
glycine betaine diffusion extracellular to periplasm | glycine betaine [extracellular space] <=> glycine betaine [periplasm] | several | - | - | -
Glycine betaine transport via ABC system, periplasmatic | ATP [cytosol] + glycine betaine [periplasm] + H2O [cytosol] => ADP [cytosol] + glycine betaine [cytosol] + H+ [cytosol] + phosphate [cytosol] | several | - | - | -
Glycerol 3-phosphate diffusion extracellular to periplasm | Glycerol 3-phosphate [extracellular space] <=> Glycerol 3-phosphate [periplasm] | several | - | - | -
sn-Glycerol 3-phosphate transport via ABC system, periplasmatic | ATP [cytosol] + Glycerol 3-phosphate [periplasm] + H2O [cytosol] => ADP [cytosol] + Glycerol 3-phosphate [cytosol] + H+ [cytosol] + phosphate [cytosol] | several | 3.6.3.20 | - | -

Subsystem: Transport, periplasmatic